Cardiolipin Biosynthesis CL(i-12:0/a-13:0/i-20:0/i-12:0)[rac] (SMP0408468)

Organism: Mus musculus
Category: Metabolite Pathway / Metabolic

Summary:
Cardiolipin (CL) is an important component of the inner mitochondrial membrane where it constitutes about 20% of the total lipid composition. It is essential for the optimal function of numerous enzymes that are involved in mitochondrial energy metabolism (Wikipedia). Cardiolipin biosynthesis occurs mainly in the mitochondria, but there also exists an alternative synthesis route for CDP-diacylglycerol that takes place in the endoplasmic reticulum. This second route may supplement this pathway. All membrane-localized enzymes are coloured dark green in the image. First, dihydroxyacetone phosphate (or glycerone phosphate) from glycolysis is used by the cytosolic enzyme glycerol-3-phosphate dehydrogenase [NAD(+)] to synthesize sn-glycerol 3-phosphate. Second, the mitochondrial outer membrane enzyme glycerol-3-phosphate acyltransferase esterifies an acyl-group to the sn-1 position of sn-glycerol 3-phosphate to form 1-acyl-sn-glycerol 3-phosphate (lysophosphatidic acid or LPA). Third, the enzyme 1-acyl-sn-glycerol-3-phosphate acyltransferase converts LPA into phosphatidic acid (PA or 1,2-diacyl-sn-glycerol 3-phosphate) by esterifying an acyl-group to the sn-2 position of the glycerol backbone. PA is then transferred to the inner mitochondrial membrane to continue cardiolipin synthesis. Fourth, magnesium-dependent phosphatidate cytidylyltransferase catalyzes the conversion of PA into CDP-diacylglycerol. Fifth, CDP-diacylglycerol--glycerol-3-phosphate 3-phosphatidyltransferase synthesizes phosphatidylglycerophosphate (PGP). Sixth, phosphatidylglycerophosphatase and protein-tyrosine phosphatase dephosphorylates PGP to form phosphatidylglycerol (PG). Last, cardiolipin synthase catalyzes the synthesis of cardiolipin by transferring a phosphatidyl group from a second CDP-diacylglycerol to PG. It requires a divalent metal cation cofactor.

Proteins:
Glycerol-3-phosphate dehydrogenase [NAD(+)], cytoplasmic (Gpd1, P13707); Glycerol-3-phosphate dehydrogenase [NAD(+)], cytoplasmic (Gpd1, Q5DTS5); 1-Acyl-sn-glycerol-3-phosphate acyltransferase epsilon (Agpat5, Q9D1E8); 1-acyl-sn-glycerol-3-phosphate acyltransferase epsilon (Agpat5, Q8CGN6); Phosphatidate cytidylyltransferase 2 (Cds2, Q99L43); Phosphatidate cytidylyltransferase 2 (Cds2, Q6NSU1); CDP-diacylglycerol--glycerol-3-phosphate 3-phosphatidyltransferase, mitochondrial (Pgs1, Q8BHF7); CDP-diacylglycerol--glycerol-3-phosphate 3-phosphatidyltransferase, mitochondrial (Pgs1, Q8R4R7); Phosphatidylglycerophosphatase and protein-tyrosine phosphatase 1 (Ptpmt1, Q66GT5); Phosphatidylglycerophosphatase and protein-tyrosine phosphatase 1 (Ptpmt1, Q9D622); Glycerol-3-phosphate acyltransferase; Cardiolipin synthase

Genes in the diagram:
Gpam, Crls1

Metabolites:
Anteisotridecanoyl-CoA; CDP-DG(i-12:0/a-13:0); CDP-DG(i-20:0/i-12:0); Coenzyme A; Cytidine monophosphate; Cytidine triphosphate; Dihydroxyacetone phosphate; Glycerol 3-phosphate; Hydrogen Ion; Isododecanoyl-CoA; LysoPA(i-12:0/0:0); NAD; NADH; PA(i-12:0/a-13:0); PG(16:0/16:0); PGP(i-12:0/a-13:0); Phosphate; Pyrophosphate; Water

Reactions among these elements:
1. Dihydroxyacetone phosphate + NADH => Glycerol 3-phosphate + NAD; enzyme: Glycerol-3-phosphate dehydrogenase [NAD(+)], cytoplasmic (Gpd1)
2. Isododecanoyl-CoA + Glycerol 3-phosphate => Coenzyme A + LysoPA(i-12:0/0:0); enzyme: Glycerol-3-phosphate acyltransferase
3. LysoPA(i-12:0/0:0) + Anteisotridecanoyl-CoA => PA(i-12:0/a-13:0) + Coenzyme A; enzyme: 1-Acyl-sn-glycerol-3-phosphate acyltransferase epsilon
4. Cytidine triphosphate + PA(i-12:0/a-13:0) => Pyrophosphate + CDP-DG(i-12:0/a-13:0); enzyme: Phosphatidate cytidylyltransferase 2
5. CDP-DG(i-12:0/a-13:0) + Glycerol 3-phosphate => PGP(i-12:0/a-13:0) + Cytidine monophosphate; enzyme: CDP-diacylglycerol--glycerol-3-phosphate 3-phosphatidyltransferase, mitochondrial

References:
PMID 3027100, PMID 3755721, PMID 3015943, PMID 1721057, PMID 16682971, PMID 16141072